Vitamin B2 metabolism in Streptococcus mitis SK1073
Subsystem of AGORA2 Streptococcus mitis SK1073, a genome-scale metabolic model of Streptococcus mitis SK1073, version 2.01. It holds 5 reactions and 10 genes.

- 4 Fe2+ + 4 H+ + O2 -> 4 Fe3+ + 2 H2O in the cytosol. Ferroxidase (EC 1.16.3.1), encoded by HMPREF9958_RS06915. MetaNetX MNXR2250.
- ATP + GTP -> AMP + Guanosine 3-diphosphate 5-triphosphate + H+ in the cytosol. GTP diphosphokinase (EC 2.7.6.5), encoded by HMPREF9958_RS03460 or (WP_000151559.1 or WP_001123810.1 or HMPREF9958_RS12135 or WP_000570838.1). MetaNetX MNXR69192.
- ATP + Riboflavin -> ADP + FMN + H+ in the cytosol. Riboflavin Kinase (EC 2.7.1.26), encoded by 1008452.3.1759_17_19.peg. KEGG R00549; MetaNetX MNXR103429.
- ATP + FMN + H+ -> FAD + Diphosphate in the cytosol. FMN Adenylyltransferase (EC 2.7.7.2), encoded by 1008452.3.1759_17_19.peg. Rhea 17240; KEGG R00161; MetaNetX MNXR95501.
- FMN + H+ + NADH -> Reduced FMN + NAD+ in the cytosol. FMN reductase (EC 1.5.1.29), encoded by WP_000039606.1 or WP_000915954.1 or WP_000673661.1. MetaNetX MNXR69003.